iND750 (opencobra/m_model_collection): Heme Biosynthesis
Organism: Saccharomyces cerevisiae S288C
4 reactions and 2 genes.
The model file names no subsystems; reactions are grouped by the subsystem or pathway that their identifiers have in BiGG, VMH, KEGG or MetaCyc, so a group may be only a fragment of its pathway.

1. 5-Aminolevulinate mitochondrial transport
   5-Amino-4-oxopentanoate [cytosol] <=> 5-Amino-4-oxopentanoate [mitochondria]

2. protoporphyrinogen IX mitochondrial transport
   Protoporphyrinogen IX [cytosol] <=> Protoporphyrinogen IX [mitochondria]

3. protoporphyrinogen oxidase, mitochondrial, EC 1.3.3.4
   2 Protoporphyrinogen IX + 3 O2 => 2 Protoporphyrin + 6 H2O  (mitochondria)
   Genes: HEM14 [YER014W]

4. Ferrochelatase, mitochondrial, EC 4.99.1.1
   Protoporphyrin + Fe2+ => 2 H+ + Protoheme  (mitochondria)
   Genes: HEM15 [YOR176W]